AGORA2 Parabacteroides merdae ATCC 43184: Fructose and mannose metabolism
Organism: Parabacteroides merdae ATCC 43184
13 reactions and 14 genes.
Reactions are grouped by the subsystem they have in other AGORA2 strains.

1. D-Fructose 1-Phosphate D-Glyceraldehyde-3-Phosphate-Lyase, EC 4.1.2.13
   D-Fructose 1-phosphate ⇌ Dihydroxyacetone phosphate + D-Glyceraldehyde  (cytoplasm)
   Genes: 411477.4.peg.3235

2. Rhamnulose-1-phosphate aldolase, EC 4.1.2.19
   L-Rhamnulose 1-phosphate ⇌ Dihydroxyacetone phosphate + (S)-lactaldehyde  (cytoplasm)
   Genes: 411477.4.peg.1999

3. Hexokinase (D-Mannose:ATP), EC 2.7.1.1, 2.7.1.7
   ATP + D-Mannose → ADP + H+ + D-Mannose 6-phosphate  (cytoplasm)

4. Mannose-6-Phosphate Isomerase, EC 5.3.1.8
   D-Mannose 6-phosphate ⇌ D-Fructose 6-phosphate  (cytoplasm)
   Genes: 411477.4.peg.2919

5. Phosphomannomutase, EC 5.4.2.8
   D-Mannose 1-phosphate ⇌ D-Mannose 6-phosphate  (cytoplasm)
   Genes: 411477.4.peg.2286

6. Mannose-1-Phosphate Guanylyltransferase (GDP), EC 2.7.7.22
   GDP + H+ + D-Mannose 1-phosphate → GDP-alpha-D-mannose(2-) + phosphate  (cytoplasm)
   Genes: 411477.4.peg.2606 or 411477.4.peg.70

7. GDP-D-Mannose Dehydratase, EC 4.2.1.47
   GDP-alpha-D-mannose(2-) → GDP-4-dehydro-6-deoxy-alpha-D-mannose(2-) + H2O  (cytoplasm)
   Genes: 411477.4.peg.886

8. GDP-L-Fucose Synthase, EC 1.1.1.271
   GDP-4-dehydro-6-deoxy-alpha-D-mannose(2-) + H+ + NADPH → GDP-L-fucose(2-) + NADP+  (cytoplasm)
   Genes: 411477.4.peg.2605 or 411477.4.peg.887

9. Alpha-galactosidase (EC 3.2.1.22)
   H2O + mannotriose (beta-1,4) ⇌ D-Galactose + Melibiose  (cytoplasm)
   Genes: 411477.4.peg.1894

10. L-rhamnose isomerase, EC 5.3.1.14
   L-Rhamnose ⇌ L-Rhamnulose  (cytoplasm)
   Genes: 411477.4.peg.2001

11. rhamnulokinase, EC 2.7.1.5
   ATP + L-Rhamnulose → ADP + H+ + L-Rhamnulose 1-phosphate  (cytoplasm)
   Genes: 411477.4.peg.2002 and 411477.4.peg.2003

12. xylose isomerase, EC 5.3.1.5
   D-glucose ⇌ D-Fructose  (cytoplasm)
   Genes: 411477.4.peg.829

13. Hexokinase (D-Fructose:ATP), EC 2.7.1.1, 2.7.1.4
   ATP + D-Fructose → ADP + D-Fructose 6-phosphate + H+  (cytoplasm)

Genes: 411477.4.peg.3235, 411477.4.peg.2605, 411477.4.peg.887, 411477.4.peg.886, 411477.4.peg.2606, 411477.4.peg.70, 411477.4.peg.2919, 411477.4.peg.1894, 411477.4.peg.2286, 411477.4.peg.2001, 411477.4.peg.2002, 411477.4.peg.2003, 411477.4.peg.1999, 411477.4.peg.829